One subsystem of YL58 (AGStecher/OMM12-Resource), a genome-scale metabolic model of Blautia producta: 16 reactions and 4 genes.

1. Adenosine:phosphate alpha-D-ribosyltransferase, EC 2.4.2.1
   Phosphate + Adenosine ⇌ Adenine + Ribose 1-phosphate  (cytosol)
   Genes: QQQ91909_1
   KEGG R01561; MetaNetX MNXR103343

2. Deoxyadenosine:orthophosphate ribosyltransferase, EC 2.4.2.1
   Phosphate + Deoxyadenosine ⇌ Adenine + deoxyribose-1-phosphate  (cytosol)
   Genes: QQQ91909_1
   KEGG R02557; MetaNetX MNXR103344

3. Deoxyguanosine:orthophosphate ribosyltransferase, EC 2.4.2.1
   Phosphate + Deoxyguanosine ⇌ Guanine + deoxyribose-1-phosphate  (cytosol)
   Genes: QQQ91909_1
   KEGG R01969; MetaNetX MNXR103346

4. guanosine:phosphate alpha-D-ribosyltransferase, EC 2.4.2.1
   Phosphate + Guanosine ⇌ Ribose 1-phosphate + Guanine  (cytosol)
   Genes: QQQ91909_1
   KEGG R02147; MetaNetX MNXR103345

5. inosine:phosphate alpha-D-ribosyltransferase, EC 2.4.2.1
   Phosphate + Inosine ⇌ Ribose 1-phosphate + HYXN  (cytosol)
   Genes: QQQ91909_1
   KEGG R01863; MetaNetX MNXR103347

6. Deoxyinosine:orthophosphate ribosyltransferase, EC 2.4.2.1
   Phosphate + Deoxyinosine ⇌ HYXN + deoxyribose-1-phosphate  (cytosol)
   Genes: QQQ91909_1
   KEGG R02748; MetaNetX MNXR103348

7. deoxyuridine:orthophosphate 2-deoxy-D-ribosyltransferase, EC 2.4.2.1
   Phosphate + Deoxyuridine ⇌ Uracil + deoxyribose-1-phosphate  (cytosol)
   Genes: QQQ91909_1
   KEGG R02484; MetaNetX MNXR97818

8. purine-nucleoside:phosphate ribosyltransferase, EC 2.4.2.1
   Phosphate + Nebularine ⇌ Ribose 1-phosphate + Purine  (cytosol)
   Genes: QQQ91909_1
   KEGG R08368; MetaNetX MNXR103350

9. 1,2-Ethanediol:NAD+ oxidoreductase, EC 1.1.1.77
   NAD + 1,2-Ethanediol ⇌ H+ + NADH + Glycolaldehyde  (cytosol)
   Genes: QQQ91657_1 or QQQ91775_1
   KEGG R01781; MetaNetX MNXR107167

10. Propane-1,2-diol:NAD+ oxidoreductase, EC 1.1.1.77
   NAD + 1,2-Propanediol ⇌ H+ + NADH + L-Lactaldehyde  (cytosol)
   Genes: QQQ91657_1 or QQQ91775_1
   KEGG R02257; MetaNetX MNXR107413

11. L-Fuculose-1-phosphate lactaldehyde-lyase, EC 4.1.2.17
   L-Fuculose1-phosphate ⇌ Glycerone-phosphate + L-Lactaldehyde  (cytosol)
   Genes: QQQ94309_1
   KEGG R02262; MetaNetX MNXR99470

12. (S)-Propane-1,2-diol:NAD+ oxidoreductase, EC 1.1.1.77
   NAD + (2S)-propane-1,2-diol ⇌ H+ + NADH + L-Lactaldehyde  (cytosol)
   Genes: QQQ91657_1 or QQQ91775_1

13. N-Ribosylnicotinamide:orthophosphate ribosyltransferase, EC 2.4.2.1
   Phosphate + N-Ribosylnicotinamide → H+ + Ribose 1-phosphate + Nicotinamide  (cytosol)
   Genes: QQQ91909_1
   KEGG R02294; MetaNetX MNXR103048

14. Nicotinate D-ribonucleoside:orthophosphate ribosyltransferase, EC 2.4.2.1
   Phosphate + Nicotinate D-ribonucleoside → H+ + Ribose 1-phosphate + Niacin  (cytosol)
   Genes: QQQ91909_1
   KEGG R02295; MetaNetX MNXR102011

15. Xanthosine:orthophosphate ribosyltransferase, EC 2.4.2.1
   Phosphate + Xanthosine → Ribose 1-phosphate + XAN  (cytosol)
   Genes: QQQ91909_1
   KEGG R02297; MetaNetX MNXR103349

16. (R)-Propane-1,2-diol:NAD+ oxidoreductase, EC 1.1.1.77
   NAD + (R)-1,2-Propanediol ⇌ H+ + NADH + D-Lactaldehyde  (cytosol)
   Genes: QQQ91657_1 or QQQ91775_1
   KEGG R03080; MetaNetX MNXR95713

Subsystem: PWY-8440